Nitrogen metabolism in Escherichia coli P0299917 4
Subsystem of AGORA2 Escherichia coli P0299917 4, a genome-scale metabolic model of Escherichia coli P0299917 4, version 2.01. It holds 6 reactions and 3 genes.

- Cyanate + Water → Carbamate in the cytosol. carbamate hydro-lyase (EC 4.2.1.104), encoded by ECP02999174_RS01730.
- Carbamate + 2 proton ⇌ Carbon dioxide + Ammonium in the cytosol. carbamate hydro-lyase (EC 4.2.1.104), encoded by ECP02999174_RS01730.
- Cyanate + proton + Bicarbonate ⇌ Carbamate + Carbon dioxide in the cytosol. Cyanate C-N-lyase, encoded by ECP02999174_RS01730.
- Nicotinamide adenine dinucleotide - reduced + 2 Nitric oxide + 2 O2 → proton + Nicotinamide adenine dinucleotide + 2 Nitrate in the cytosol. nitric oxide dioxygenase (EC 1.14.12.17), encoded by 1116050.3.2887_88.peg.
- Nicotinamide adenine dinucleotide phosphate - reduced + 2 Nitric oxide + 2 O2 → proton + Nicotinamide adenine dinucleotide phosphate + 2 Nitrate in the cytosol. nitric oxide dioxygenase (EC 1.14.12.17), encoded by 1116050.3.2887_88.peg.
- Water + 2 proton + (-)-Ureidoglycolate → Carbon dioxide + glyoxylate + 2 Ammonium in the cytosol. Ureidoglycolate hydrolase (EC 3.5.3.19), encoded by ECP02999174_RS02830.